Limonene and pinene degradation in an organism or community that the file does not name
Subsystem of 1496.2542.PATRIC.KEGGprot.bhi (csbl/cdifficile_diet_interactions), a genome-scale metabolic model of an organism or community that the file does not name. It holds 3 reactions and 4 genes.
The model file names no subsystems; reactions are grouped by the subsystem or pathway that their identifiers have in BiGG, VMH, KEGG or MetaCyc, so a group may be only a fragment of its pathway.
The model names genes by KEGG entries, such as kphy:AOZ06_24390. These are probably homologs, not this organism's own genes.

- (4S,7R)-4-Isopropenyl-7-methyl-2-oxo-oxepanone + H2O → (3S)-6-Hydroxy-3-isopropenyl-heptanoate + H+ in the cytosol. 4-isopropenyl-7-methyloxepan-2-one lactonohydrolase (EC 3.1.1.83), encoded by kphy:AOZ06_24390 or lmoi:VV02_16325.
- Perillyl alcohol + NAD ⇌ Perillaldehyde + NADH + H+ in the cytosol. Perillyl-alcohol:NAD+ oxidoreductase (EC 1.1.1.144), encoded by ag:AAC25032.
- H2O + NAD + Perillaldehyde ⇌ Perillic acid + NADH + 2 H+ in the cytosol. Aldehyde:NAD+ oxidoreductase (EC 1.2.1.3), encoded by cdc:CD196_2070.

Genes: kphy:AOZ06_24390, lmoi:VV02_16325, ag:AAC25032, cdc:CD196_2070